A KEGG organism pathway
Organism: Streptomyces paludis (Prokaryotes > Bacteria > Actinomycetota > Streptomyces)
Genes are placed on KEGG's reference pathway by orthology. The organism may not use every step.
Only part of this genome's gene assignments is listed here.

[Reaction sequence 1 (genes listed for only part of it)]
1. Palmitoyl-CoA => trans-Hexadec-2-enoyl-CoA. Palmitoyl-CoA + FAD <=> trans-Hexadec-2-enoyl-CoA + FADH2 (R01279, EC 1.3.3.6, 1.3.8.7, 1.3.8.8). Catalysed by acyl-CoA oxidase: DVK44_16925; acyl-CoA dehydrogenase: DVK44_04445; long-chain-acyl-CoA dehydrogenase: DVK44_09970.
2. trans-Hexadec-2-enoyl-CoA <=> (S)-3-Hydroxyhexadecanoyl-CoA. (S)-3-Hydroxyhexadecanoyl-CoA <=> trans-Hexadec-2-enoyl-CoA + H2O (R04738, EC 4.2.1.17). Catalysed by enoyl-CoA hydratase: DVK44_25150; 3-hydroxyacyl-CoA dehydrogenase / enoyl-CoA hydratase / 3-hydroxybutyryl-CoA epimerase: DVK44_30715.
3. (S)-3-Hydroxyhexadecanoyl-CoA <=> 3-Oxopalmitoyl-CoA. (S)-3-Hydroxyhexadecanoyl-CoA + NAD+ <=> 3-Oxopalmitoyl-CoA + NADH + H+ (R04737, EC 1.1.1.35). Catalysed by 3-hydroxyacyl-CoA dehydrogenase / enoyl-CoA hydratase / 3-hydroxybutyryl-CoA epimerase: DVK44_30715.
4. 3-Oxopalmitoyl-CoA <=> Tetradecanoyl-CoA + Acetyl-CoA. Tetradecanoyl-CoA + Acetyl-CoA <=> CoA + 3-Oxopalmitoyl-CoA (R03991, EC 2.3.1.16). Catalysed by acetyl-CoA acyltransferase: DVK44_28395.
5. Tetradecanoyl-CoA => trans-Tetradec-2-enoyl-CoA. Tetradecanoyl-CoA + FAD <=> trans-Tetradec-2-enoyl-CoA + FADH2 (R03990, EC 1.3.3.6, 1.3.8.7, 1.3.8.8). Catalysed by acyl-CoA oxidase: DVK44_16925; acyl-CoA dehydrogenase: DVK44_04445; long-chain-acyl-CoA dehydrogenase: DVK44_09970.
6. trans-Tetradec-2-enoyl-CoA <=> (S)-3-Hydroxytetradecanoyl-CoA. (S)-3-Hydroxytetradecanoyl-CoA <=> trans-Tetradec-2-enoyl-CoA + H2O (R04740, EC 4.2.1.17). Catalysed by enoyl-CoA hydratase: DVK44_25150; 3-hydroxyacyl-CoA dehydrogenase / enoyl-CoA hydratase / 3-hydroxybutyryl-CoA epimerase: DVK44_30715.
7. (S)-3-Hydroxytetradecanoyl-CoA <=> 3-Oxotetradecanoyl-CoA. (S)-3-Hydroxytetradecanoyl-CoA + NAD+ <=> 3-Oxotetradecanoyl-CoA + NADH (R04739, EC 1.1.1.35). Catalysed by 3-hydroxyacyl-CoA dehydrogenase / enoyl-CoA hydratase / 3-hydroxybutyryl-CoA epimerase: DVK44_30715.
8. 3-Oxotetradecanoyl-CoA <=> Lauroyl-CoA + Acetyl-CoA. Lauroyl-CoA + Acetyl-CoA <=> CoA + 3-Oxotetradecanoyl-CoA (R03858, EC 2.3.1.16). Catalysed by acetyl-CoA acyltransferase: DVK44_28395.
9. Lauroyl-CoA => 2-trans-Dodecenoyl-CoA. Lauroyl-CoA + FAD <=> 2-trans-Dodecenoyl-CoA + FADH2 (R03857, EC 1.3.3.6, 1.3.8.7, 1.3.8.8). Catalysed by acyl-CoA oxidase: DVK44_16925; acyl-CoA dehydrogenase: DVK44_04445; long-chain-acyl-CoA dehydrogenase: DVK44_09970.
10. 2-trans-Dodecenoyl-CoA <=> (S)-3-Hydroxydodecanoyl-CoA. (S)-3-Hydroxydodecanoyl-CoA <=> 2-trans-Dodecenoyl-CoA + H2O (R04170, EC 4.2.1.17). Catalysed by enoyl-CoA hydratase: DVK44_25150; 3-hydroxyacyl-CoA dehydrogenase / enoyl-CoA hydratase / 3-hydroxybutyryl-CoA epimerase: DVK44_30715.
11. (S)-3-Hydroxydodecanoyl-CoA <=> 3-Oxododecanoyl-CoA. (S)-3-Hydroxydodecanoyl-CoA + NAD+ <=> 3-Oxododecanoyl-CoA + NADH + H+ (R04741, EC 1.1.1.35). Catalysed by 3-hydroxyacyl-CoA dehydrogenase / enoyl-CoA hydratase / 3-hydroxybutyryl-CoA epimerase: DVK44_30715.
12. 3-Oxododecanoyl-CoA <=> Decanoyl-CoA + Acetyl-CoA. Decanoyl-CoA + Acetyl-CoA <=> CoA + 3-Oxododecanoyl-CoA (R04742, EC 2.3.1.16). Catalysed by acetyl-CoA acyltransferase: DVK44_28395.
13. Decanoyl-CoA => trans-Dec-2-enoyl-CoA. Decanoyl-CoA + FAD <=> trans-Dec-2-enoyl-CoA + FADH2 (R04754, EC 1.3.3.6, 1.3.8.7, 1.3.8.8). Catalysed by acyl-CoA oxidase: DVK44_16925; acyl-CoA dehydrogenase: DVK44_04445; long-chain-acyl-CoA dehydrogenase: DVK44_09970.
14. trans-Dec-2-enoyl-CoA <=> (S)-Hydroxydecanoyl-CoA. (S)-Hydroxydecanoyl-CoA <=> trans-Dec-2-enoyl-CoA + H2O (R04744, EC 4.2.1.17). Catalysed by enoyl-CoA hydratase: DVK44_25150; 3-hydroxyacyl-CoA dehydrogenase / enoyl-CoA hydratase / 3-hydroxybutyryl-CoA epimerase: DVK44_30715.
15. (S)-Hydroxydecanoyl-CoA <=> 3-Oxodecanoyl-CoA. Reaction R04743.
16. 3-Oxodecanoyl-CoA <=> Octanoyl-CoA + Acetyl-CoA. Octanoyl-CoA + Acetyl-CoA <=> CoA + 3-Oxodecanoyl-CoA (R03778, EC 2.3.1.16). Catalysed by acetyl-CoA acyltransferase: DVK44_28395.
17. Octanoyl-CoA => trans-Oct-2-enoyl-CoA. Octanoyl-CoA + FAD <=> trans-Oct-2-enoyl-CoA + FADH2 (R03777, EC 1.3.3.6, 1.3.8.7, 1.3.8.8). Catalysed by acyl-CoA oxidase: DVK44_16925; acyl-CoA dehydrogenase: DVK44_04445; long-chain-acyl-CoA dehydrogenase: DVK44_09970.
18. trans-Oct-2-enoyl-CoA <=> (S)-3-Hydroxyoctanoyl-CoA. (S)-3-Hydroxyoctanoyl-CoA <=> trans-Oct-2-enoyl-CoA + H2O (R04746, EC 4.2.1.17). Catalysed by enoyl-CoA hydratase: DVK44_25150; 3-hydroxyacyl-CoA dehydrogenase / enoyl-CoA hydratase / 3-hydroxybutyryl-CoA epimerase: DVK44_30715.
19. (S)-3-Hydroxyoctanoyl-CoA <=> 3-Oxooctanoyl-CoA. (S)-3-Hydroxyoctanoyl-CoA + NAD+ <=> 3-Oxooctanoyl-CoA + NADH + H+ (R04745, EC 1.1.1.35). Catalysed by 3-hydroxyacyl-CoA dehydrogenase / enoyl-CoA hydratase / 3-hydroxybutyryl-CoA epimerase: DVK44_30715.
20. 3-Oxooctanoyl-CoA <=> Hexanoyl-CoA + Acetyl-CoA. Hexanoyl-CoA + Acetyl-CoA <=> CoA + 3-Oxooctanoyl-CoA (R04747, EC 2.3.1.16). Catalysed by acetyl-CoA acyltransferase: DVK44_28395.
21. Hexanoyl-CoA => trans-Hex-2-enoyl-CoA. Hexanoyl-CoA + FAD <=> trans-Hex-2-enoyl-CoA + FADH2 (R04751, EC 1.3.3.6, 1.3.8.7, 1.3.8.8). Catalysed by acyl-CoA oxidase: DVK44_16925; acyl-CoA dehydrogenase: DVK44_04445; long-chain-acyl-CoA dehydrogenase: DVK44_09970.
22. trans-Hex-2-enoyl-CoA <=> (S)-Hydroxyhexanoyl-CoA. (S)-Hydroxyhexanoyl-CoA <=> trans-Hex-2-enoyl-CoA + H2O (R04749, EC 4.2.1.17). Catalysed by enoyl-CoA hydratase: DVK44_25150; 3-hydroxyacyl-CoA dehydrogenase / enoyl-CoA hydratase / 3-hydroxybutyryl-CoA epimerase: DVK44_30715.
23. (S)-Hydroxyhexanoyl-CoA <=> 3-Oxohexanoyl-CoA. (S)-Hydroxyhexanoyl-CoA + NAD+ <=> 3-Oxohexanoyl-CoA + NADH + H+ (R04748, EC 1.1.1.35). Catalysed by 3-hydroxyacyl-CoA dehydrogenase / enoyl-CoA hydratase / 3-hydroxybutyryl-CoA epimerase: DVK44_30715.
24. 3-Oxohexanoyl-CoA <=> Butanoyl-CoA + Acetyl-CoA. Acetyl-CoA + Butanoyl-CoA <=> CoA + 3-Oxohexanoyl-CoA (R01177, EC 2.3.1.16, 2.3.1.9). Catalysed by acetyl-CoA C-acetyltransferase: DVK44_21245, DVK44_24655, DVK44_30710; acetyl-CoA acyltransferase: DVK44_28395.
25. Butanoyl-CoA <=> Crotonoyl-CoA. Butanoyl-CoA + FAD <=> FADH2 + Crotonoyl-CoA (R01175, EC 1.3.3.6, 1.3.8.7). Catalysed by acyl-CoA oxidase: DVK44_16925; acyl-CoA dehydrogenase: DVK44_04445.
26. Crotonoyl-CoA <=> (S)-3-Hydroxybutanoyl-CoA. (S)-3-Hydroxybutanoyl-CoA <=> Crotonoyl-CoA + H2O (R03026, EC 4.2.1.17). Catalysed by enoyl-CoA hydratase: DVK44_25150; 3-hydroxyacyl-CoA dehydrogenase / enoyl-CoA hydratase / 3-hydroxybutyryl-CoA epimerase: DVK44_30715.
27. (S)-3-Hydroxybutanoyl-CoA <=> Acetoacetyl-CoA. (S)-3-Hydroxybutanoyl-CoA + NAD+ <=> Acetoacetyl-CoA + NADH + H+ (R01975, EC 1.1.1.35). Catalysed by 3-hydroxyacyl-CoA dehydrogenase / enoyl-CoA hydratase / 3-hydroxybutyryl-CoA epimerase: DVK44_30715.
28. Acetoacetyl-CoA <=> Acetyl-CoA. 2 Acetyl-CoA <=> CoA + Acetoacetyl-CoA (R00238, EC 2.3.1.16, 2.3.1.9). Catalysed by acetyl-CoA C-acetyltransferase: DVK44_21245, DVK44_24655, DVK44_30710; acetyl-CoA acyltransferase: DVK44_28395.

[Reaction sequence 2 (genes listed for only part of it)]
1. Acetyl-CoA => Malonyl-CoA. ATP + Acetyl-CoA + HCO3- <=> ADP + Orthophosphate + Malonyl-CoA (R00742, EC 6.4.1.2). Catalysed by acetyl-CoA/propionyl-CoA/long-chain acyl-CoA carboxylase, biotin carboxylase, biotin carboxyl carrier protein: DVK44_22315.
2. Malonyl-CoA => Malonyl-[acyl-carrier protein]. Malonyl-CoA + Acyl-carrier protein <=> CoA + Malonyl-[acyl-carrier protein] (R01626, EC 2.3.1.39). Catalysed by [acyl-carrier-protein] S-malonyltransferase: DVK44_07980, DVK44_35530.
3. From the substrate of step 1: Acetyl-CoA => Acetyl-[acyl-carrier protein]. Reaction R01624.
4. Acetyl-[acyl-carrier protein] + Malonyl-[acyl-carrier protein] => Acetoacetyl-[acp]. Acetyl-[acyl-carrier protein] + Malonyl-[acyl-carrier protein] <=> Acetoacetyl-[acp] + CO2 + Acyl-carrier protein (R04355, EC 2.3.1.179). Catalysed by 3-oxoacyl-[acyl-carrier-protein] synthase II: fabF (DVK44_07995), DVK44_16935.
  Alternative to steps 3-4: Acetyl-CoA + Malonyl-[acyl-carrier protein] => Acetoacetyl-[acp]. Acetyl-CoA + Malonyl-[acyl-carrier protein] <=> Acetoacetyl-[acp] + CoA + CO2 (R10707, EC 2.3.1.180). Catalysed by 3-oxoacyl-[acyl-carrier-protein] synthase III: DVK44_07985, fabH (DVK44_16915), DVK44_21865, DVK44_30000.

[Further reactions]
  Acetoacetyl-[acp] => (3R)-3-Hydroxybutanoyl-[acyl-carrier protein]. (3R)-3-Hydroxybutanoyl-[acyl-carrier protein] + NADP+ <=> Acetoacetyl-[acp] + NADPH + H+ (R04533, EC 1.1.1.100). Catalysed by 3-oxoacyl-[acyl-carrier protein] reductase: DVK44_02550, fabG (DVK44_05105), DVK44_05190, DVK44_25090, DVK44_31450.
  But-2-enoyl-[acyl-carrier protein] => Butyryl-[acp]. Butyryl-[acp] + NAD+ <=> But-2-enoyl-[acyl-carrier protein] + NADH + H+ (R04429, EC 1.3.1.9). Catalysed by enoyl-[acyl-carrier protein] reductase / trans-2-enoyl-CoA reductase (NAD+): fabV (DVK44_10550).
  Butyryl-[acp] + Malonyl-[acyl-carrier protein] => 3-Oxohexanoyl-[acp]. Butyryl-[acp] + Malonyl-[acyl-carrier protein] <=> 3-Oxohexanoyl-[acp] + CO2 + Acyl-carrier protein (R04952, EC 2.3.1.179). Catalysed by 3-oxoacyl-[acyl-carrier-protein] synthase II: fabF, DVK44_16935.
  3-Oxohexanoyl-[acp] => (3R)-3-Hydroxyhexanoyl-[acyl-carrier protein]. (3R)-3-Hydroxyhexanoyl-[acyl-carrier protein] + NADP+ <=> 3-Oxohexanoyl-[acp] + NADPH + H+ (R04953, EC 1.1.1.100). Catalysed by 3-oxoacyl-[acyl-carrier protein] reductase: DVK44_02550, fabG, DVK44_05190, DVK44_25090, DVK44_31450.
  trans-Hex-2-enoyl-[acp] => Hexanoyl-[acp]. Hexanoyl-[acp] + NAD+ <=> trans-Hex-2-enoyl-[acp] + NADH + H+ (R04955, EC 1.3.1.9). Catalysed by enoyl-[acyl-carrier protein] reductase / trans-2-enoyl-CoA reductase (NAD+): fabV.
  Hexanoyl-[acp] + Malonyl-[acyl-carrier protein] => 3-Oxooctanoyl-[acp]. Hexanoyl-[acp] + Malonyl-[acyl-carrier protein] <=> 3-Oxooctanoyl-[acp] + CO2 + Acyl-carrier protein (R04957, EC 2.3.1.179). Catalysed by 3-oxoacyl-[acyl-carrier-protein] synthase II: fabF, DVK44_16935.
  3-Oxooctanoyl-[acp] => (3R)-3-Hydroxyoctanoyl-[acyl-carrier protein]. (3R)-3-Hydroxyoctanoyl-[acyl-carrier protein] + NADP+ <=> 3-Oxooctanoyl-[acp] + NADPH + H+ (R04536, EC 1.1.1.100). Catalysed by 3-oxoacyl-[acyl-carrier protein] reductase: DVK44_02550, fabG, DVK44_05190, DVK44_25090, DVK44_31450.
  trans-Oct-2-enoyl-[acp] => Octanoyl-[acp]. Octanoyl-[acp] + NAD+ <=> trans-Oct-2-enoyl-[acp] + NADH + H+ (R04958, EC 1.3.1.9). Catalysed by enoyl-[acyl-carrier protein] reductase / trans-2-enoyl-CoA reductase (NAD+): fabV.
  Octanoyl-[acp] + Malonyl-[acyl-carrier protein] => 3-Oxodecanoyl-[acp]. Octanoyl-[acp] + Malonyl-[acyl-carrier protein] <=> 3-Oxodecanoyl-[acp] + CO2 + Acyl-carrier protein (R04960, EC 2.3.1.179). Catalysed by 3-oxoacyl-[acyl-carrier-protein] synthase II: fabF, DVK44_16935.
  3-Oxodecanoyl-[acp] => (3R)-3-Hydroxydecanoyl-[acyl-carrier protein]. (3R)-3-Hydroxydecanoyl-[acyl-carrier protein] + NADP+ <=> 3-Oxodecanoyl-[acp] + NADPH (R04534, EC 1.1.1.100). Catalysed by 3-oxoacyl-[acyl-carrier protein] reductase: DVK44_02550, fabG, DVK44_05190, DVK44_25090, DVK44_31450.
  trans-Dec-2-enoyl-[acp] => Decanoyl-[acp]. Decanoyl-[acp] + NAD+ <=> trans-Dec-2-enoyl-[acp] + NADH + H+ (R04961, EC 1.3.1.9). Catalysed by enoyl-[acyl-carrier protein] reductase / trans-2-enoyl-CoA reductase (NAD+): fabV.
  Decanoyl-[acp] + Malonyl-[acyl-carrier protein] => 3-Oxododecanoyl-[acp]. Decanoyl-[acp] + Malonyl-[acyl-carrier protein] <=> 3-Oxododecanoyl-[acp] + CO2 + Acyl-carrier protein (R04963, EC 2.3.1.179). Catalysed by 3-oxoacyl-[acyl-carrier-protein] synthase II: fabF, DVK44_16935.
  3-Oxododecanoyl-[acp] => (3R)-3-Hydroxydodecanoyl-[acyl-carrier protein]. (3R)-3-Hydroxydodecanoyl-[acyl-carrier protein] + NADP+ <=> 3-Oxododecanoyl-[acp] + NADPH + H+ (R04964, EC 1.1.1.100). Catalysed by 3-oxoacyl-[acyl-carrier protein] reductase: DVK44_02550, fabG, DVK44_05190, DVK44_25090, DVK44_31450.
  trans-Dodec-2-enoyl-[acp] => Dodecanoyl-[acyl-carrier protein]. Dodecanoyl-[acyl-carrier protein] + NAD+ <=> trans-Dodec-2-enoyl-[acp] + NADH + H+ (R04724, EC 1.3.1.9). Catalysed by enoyl-[acyl-carrier protein] reductase / trans-2-enoyl-CoA reductase (NAD+): fabV.
  Dodecanoyl-[acyl-carrier protein] + Malonyl-[acyl-carrier protein] => 3-Oxotetradecanoyl-[acp]. Dodecanoyl-[acyl-carrier protein] + Malonyl-[acyl-carrier protein] <=> 3-Oxotetradecanoyl-[acp] + CO2 + Acyl-carrier protein (R04726, EC 2.3.1.179). Catalysed by 3-oxoacyl-[acyl-carrier-protein] synthase II: fabF, DVK44_16935.
  3-Oxotetradecanoyl-[acp] => (3R)-3-Hydroxytetradecanoyl-[acyl-carrier protein]. (3R)-3-Hydroxytetradecanoyl-[acyl-carrier protein] + NADP+ <=> 3-Oxotetradecanoyl-[acp] + NADPH + H+ (R04566, EC 1.1.1.100). Catalysed by 3-oxoacyl-[acyl-carrier protein] reductase: DVK44_02550, fabG, DVK44_05190, DVK44_25090, DVK44_31450.
  trans-Tetradec-2-enoyl-[acp] => Tetradecanoyl-[acp]. Tetradecanoyl-[acp] + NAD+ <=> trans-Tetradec-2-enoyl-[acp] + NADH + H+ (R04966, EC 1.3.1.9). Catalysed by enoyl-[acyl-carrier protein] reductase / trans-2-enoyl-CoA reductase (NAD+): fabV.
  Tetradecanoyl-[acp] + Malonyl-[acyl-carrier protein] => 3-Oxohexadecanoyl-[acp]. Tetradecanoyl-[acp] + Malonyl-[acyl-carrier protein] <=> 3-Oxohexadecanoyl-[acp] + CO2 + Acyl-carrier protein (R04968, EC 2.3.1.179). Catalysed by 3-oxoacyl-[acyl-carrier-protein] synthase II: fabF, DVK44_16935.
  3-Oxohexadecanoyl-[acp] => (3R)-3-Hydroxypalmitoyl-[acyl-carrier protein]. (3R)-3-Hydroxypalmitoyl-[acyl-carrier protein] + NADP+ <=> 3-Oxohexadecanoyl-[acp] + NADPH + H+ (R04543, EC 1.1.1.100). Catalysed by 3-oxoacyl-[acyl-carrier protein] reductase: DVK44_02550, fabG, DVK44_05190, DVK44_25090, DVK44_31450.
  trans-Hexadec-2-enoyl-[acp] => Hexadecanoyl-[acp]. Hexadecanoyl-[acp] + NAD+ <=> trans-Hexadec-2-enoyl-[acp] + NADH + H+ (R04969, EC 1.3.1.9). Catalysed by enoyl-[acyl-carrier protein] reductase / trans-2-enoyl-CoA reductase (NAD+): fabV.
  (6Z,9Z,12Z,15Z,18Z,21Z)-Tetracosahexaenoyl-CoA => (2E,6Z,9Z,12Z,15Z,18Z,21Z)-Tetracosaheptaenoyl-CoA. (6Z,9Z,12Z,15Z,18Z,21Z)-Tetracosahexaenoyl-CoA + Oxygen <=> (2E,6Z,9Z,12Z,15Z,18Z,21Z)-Tetracosaheptaenoyl-CoA + Hydrogen peroxide (R07934, EC 1.3.3.6). Catalysed by acyl-CoA oxidase: DVK44_16925.
  (6Z,9Z,12Z,15Z,18Z)-Tetracosapentaenoyl-CoA => (2E,6Z,9Z,12Z,15Z,18Z)-Tetracosahexaenoyl-CoA. (6Z,9Z,12Z,15Z,18Z)-Tetracosapentaenoyl-CoA + Oxygen <=> (2E,6Z,9Z,12Z,15Z,18Z)-Tetracosahexaenoyl-CoA + Hydrogen peroxide (R07950, EC 1.3.3.6). Catalysed by acyl-CoA oxidase: DVK44_16925.
  Hexadecanoic acid => Palmitoyl-CoA. ATP + Hexadecanoic acid + CoA <=> AMP + Palmitoyl-CoA + Diphosphate (R01280, EC 6.2.1.3). Catalysed by long-chain-fatty-acid---CoA ligase: DVK44_06590, DVK44_08855, DVK44_29950, DVK44_35520.
  Hexadecanoyl-[acp] => 3-Oxostearoyl-[acp]. Hexadecanoyl-[acp] + Malonyl-[acyl-carrier protein] <=> 3-Oxostearoyl-[acp] + Acyl-carrier protein + CO2 (R07762, EC 2.3.1.179). Catalysed by 3-oxoacyl-[acyl-carrier-protein] synthase II: fabF, DVK44_16935.
  3-Oxostearoyl-[acp] => (3R)-3-Hydroxyoctadecanoyl-[acyl-carrier protein]. 3-Oxostearoyl-[acp] + NADPH + H+ <=> (3R)-3-Hydroxyoctadecanoyl-[acyl-carrier protein] + NADP+ (R07763, EC 1.1.1.100). Catalysed by 3-oxoacyl-[acyl-carrier protein] reductase: DVK44_02550, fabG, DVK44_05190, DVK44_25090, DVK44_31450.
  Links Octadecanoyl-[acyl-carrier protein] and Oleoyl-[acyl-carrier protein]. Octadecanoyl-[acyl-carrier protein] + 2 Reduced ferredoxin + Oxygen + 2 H+ <=> Oleoyl-[acyl-carrier protein] + 2 Oxidized ferredoxin + 2 H2O (R03370, EC 1.14.19.2). Catalysed by acyl-[acyl-carrier protein] desaturase: DVK44_30685.
  Links Stearoyl-CoA and Oleoyl-CoA. Stearoyl-CoA + 2 Ferrocytochrome b5 + Oxygen + 2 H+ <=> Oleoyl-CoA + 2 Ferricytochrome b5 + 2 H2O (R02222, EC 1.14.19.1). Catalysed by stearoyl-CoA desaturase (Delta-9 desaturase): DVK44_20905.

The pathway described above: Fatty acid metabolism - Streptomyces paludis
KEGG pathway spad01212
Class: Pathway map

[Modules complete in this genome]
  beta-Oxidation, acyl-CoA synthesis (M00086)
  beta-Oxidation (M00087)
